One subsystem of Mergem of  translated to metanetx (mergem v1.1.0) (natJimenez/eukaryo_methods), a genome-scale metabolic model of an organism or community that the file does not name: 3 reactions and 97 genes.

1. aromatase
   (S)-nicotine + a reduced [NADPH-hemoprotein reductase] + oxygen => 2'-hydroxynicotine + an oxidized [NADPH-hemoprotein reductase] + H2O  (cytosol)
   Genes: gp_EGV__NINE____NINE____ONE____TWO____TWO______FOUR____SIX______ONE__ or gp_EGW__ONE____FIVE____TWO____SEVEN____FIVE______FOUR____SIX______ONE__ or gp_EGW__ONE____ZERO____SIX____SEVEN____FOUR______FOUR____SIX______ONE__ or gp_EGW__ZERO____FOUR____EIGHT____ONE____FIVE______FOUR____SIX______ONE__ or gp_EGV__NINE____SEVEN____THREE____THREE____SEVEN______FOUR____SIX______ONE__ or gp_EGV__NINE____FIVE____FOUR____NINE____TWO______FOUR____SIX______ONE__ or gp_EGV__NINE____FOUR____FIVE____FIVE____SIX______FOUR____SIX______ONE__ or gp_EGW__ONE____TWO____FOUR____SEVEN____TWO______FOUR____SIX______ONE__ or gp_EGW__ONE____THREE____ONE____NINE____FOUR______FOUR____SIX______ONE__ or gp_EGW__ZERO____SIX____FOUR____TWO____SIX______FOUR____SIX______ONE__ or gp_EGW__ZERO____THREE____EIGHT____NINE____FOUR______FOUR____SIX______ONE__ or gp_EGW__ONE____ZERO____FIVE____FOUR____TWO______FOUR____SIX______ONE__ or gp_EGV__NINE____FIVE____FOUR____NINE____SIX______FOUR____SIX______ONE__ or gp_EGV__NINE____FOUR____FIVE____FIVE____NINE______FOUR____SIX______ONE__ or gp_EGW__ZERO____SIX____FOUR____TWO____FOUR______FOUR____SIX______ONE__ or gp_EGV__NINE____FIVE____FIVE____ZERO____ONE______FOUR____SIX______ONE__ or gp_EGW__ONE____TWO____EIGHT____ONE____SEVEN______FOUR____SIX______ONE__ or gp_EGV__NINE____FIVE____FOUR____NINE____ONE______FOUR____SIX______ONE__ or gp_EGV__NINE____SIX____TWO____NINE____SIX______FOUR____SIX______ONE__ or gp_EGW__ONE____TWO____ONE____TWO____TWO______FOUR____SIX______ONE__ or gp_EGV__NINE____FOUR____FIVE____FIVE____EIGHT______FOUR____SIX______ONE__ or gp_EGV__NINE____FOUR____FIVE____FIVE____FIVE______FOUR____SIX______ONE__ or gp_EGV__NINE____THREE____THREE____EIGHT____FOUR______FOUR____SIX______ONE__ or gp_EGW__ZERO____FOUR____ONE____SEVEN____EIGHT______FOUR____SIX______ONE__ or gp_EGV__NINE____FIVE____ONE____SEVEN____THREE______FOUR____SIX______ONE__ or gp_EGV__NINE____FOUR____FIVE____FIVE____SEVEN______FOUR____SIX______ONE__ or gp_EGW__ONE____TWO____ONE____TWO____ZERO______FOUR____SIX______ONE__ or gp_EGV__NINE____THREE____THREE____EIGHT____SIX______FOUR____SIX______ONE__ or gp_EGW__ZERO____FOUR____EIGHT____ONE____FOUR______FOUR____SIX______ONE__ or gp_EGW__ONE____THREE____ONE____NINE____FIVE______FOUR____SIX______ONE__ or gp_EGW__ONE____ZERO____SIX____SEVEN____FIVE______FOUR____SIX______ONE__ or gp_EGV__NINE____FIVE____EIGHT____NINE____FIVE______FOUR____SIX______ONE__ or gp_EGW__ONE____TWO____EIGHT____ONE____EIGHT______FOUR____SIX______ONE__ or gp_EGV__NINE____FIVE____FOUR____NINE____FOUR______FOUR____SIX______ONE__ or gp_EGV__NINE____FIVE____EIGHT____NINE____THREE______FOUR____SIX______ONE__ or gp_EGW__ZERO____TWO____ZERO____NINE____EIGHT______FOUR____SIX______ONE__ or gp_EGV__NINE____FIVE____FOUR____NINE____THREE______FOUR____SIX______ONE__ or gp_EGW__ZERO____SIX____FOUR____TWO____FIVE______FOUR____SIX______ONE__ or gp_EGW__ZERO____TWO____ZERO____NINE____SEVEN______FOUR____SIX______ONE__ or gp_EGV__NINE____SEVEN____THREE____THREE____FIVE______FOUR____SIX______ONE__ or gp_EGW__ONE____FOUR____ONE____FOUR____FOUR______FOUR____SIX______ONE__ or gp_EGV__NINE____FOUR____TWO____TWO____SIX______FOUR____SIX______ONE__ or gp_EGW__ONE____ZERO____SIX____SEVEN____THREE______FOUR____SIX______ONE__ or gp_EGW__ONE____ZERO____SIX____SEVEN____EIGHT______FOUR____SIX______ONE__ or gp_EGW__ONE____FOUR____EIGHT____ONE____SIX______FOUR____SIX______ONE__ or gp_EGW__ONE____TWO____FOUR____SEVEN____ONE______FOUR____SIX______ONE__ or gp_EGW__ONE____ZERO____FIVE____FOUR____ZERO______FOUR____SIX______ONE__ or gp_EGW__ONE____FOUR____ONE____FOUR____FIVE______FOUR____SIX______ONE__ or gp_EGV__NINE____FIVE____ONE____SEVEN____TWO______FOUR____SIX______ONE__ or gp_EGV__NINE____FOUR____FIVE____FIVE____FOUR______FOUR____SIX______ONE__ or gp_EGW__ZERO____SIX____FOUR____TWO____TWO______FOUR____SIX______ONE__ or gp_EGW__ONE____ZERO____FIVE____FOUR____FIVE______FOUR____SIX______ONE__ or gp_EGV__NINE____NINE____ONE____TWO____THREE______FOUR____SIX______ONE__ or gp_EGW__ZERO____SIX____FOUR____TWO____ZERO______FOUR____SIX______ONE__ or gp_EGW__ZERO____SIX____FOUR____TWO____THREE______FOUR____SIX______ONE__ or gp_EGW__ONE____TWO____ONE____TWO____ONE______FOUR____SIX______ONE__ or gp_EGW__ONE____ZERO____SIX____SEVEN____SEVEN______FOUR____SIX______ONE__ or gp_EGV__NINE____SEVEN____FIVE____TWO____SIX______FOUR____SIX______ONE__ or gp_EGW__ONE____ZERO____SIX____SEVEN____SIX______FOUR____SIX______ONE__ or gp_EGW__ONE____FOUR____EIGHT____ONE____FIVE______FOUR____SIX______ONE__ or gp_EGV__NINE____THREE____FIVE____ONE____FIVE______FOUR____SIX______ONE__ or gp_EGV__NINE____FIVE____ONE____SEVEN____FIVE______FOUR____SIX______ONE__ or gp_EGV__NINE____FIVE____EIGHT____NINE____FOUR______FOUR____SIX______ONE__ or gp_EGW__ONE____FOUR____ONE____SEVEN____NINE______FOUR____SIX______ONE__ or gp_EGV__NINE____FIVE____ONE____SEVEN____FOUR______FOUR____SIX______ONE__ or gp_EGW__ONE____TWO____ONE____EIGHT____SIX______FOUR____SIX______ONE__ or gp_EGW__ONE____ZERO____FIVE____FOUR____ONE______FOUR____SIX______ONE__

2. nicotine monooxygenase
   (S)-nicotine + NADPH + oxygen => nicotine-1'-N-oxide + NADP+ + H2O  (cytosol)
   Genes: gp_EGW__ONE____ZERO____THREE____TWO____FIVE______FOUR____SIX______ONE__ or gp_EGW__ZERO____NINE____TWO____TWO____SEVEN______FOUR____SIX______ONE__ or gp_EGW__ZERO____THREE____TWO____NINE____FIVE______FOUR____SIX______ONE__ or gp_EGW__ONE____ZERO____THREE____TWO____SIX______FOUR____SIX______ONE__ or gp_EGW__ZERO____THREE____TWO____NINE____FOUR______FOUR____SIX______ONE__

3. glucuronosyltransferase
   UDP-α-D-glucuronate + (S)-nicotine => nicotine-glucuronide + UDP  (cytosol)
   Genes: gp_EGV__NINE____SEVEN____SEVEN____FIVE____SIX______FOUR____SIX______ONE__ or gp_EGV__NINE____SEVEN____FIVE____THREE____EIGHT______FOUR____SIX______ONE__ or gp_EGW__ZERO____SEVEN____FOUR____ONE____THREE______FOUR____SIX______ONE__ or gp_EGW__ZERO____SIX____FIVE____FOUR____ZERO______FOUR____SIX______ONE__ or gp_EGW__ONE____THREE____SIX____ZERO____TWO______FOUR____SIX______ONE__ or gp_EGV__NINE____ONE____FOUR____EIGHT____TWO______FOUR____SIX______ONE__ or gp_EGW__ZERO____FIVE____THREE____ONE____EIGHT______FOUR____SIX______ONE__ or gp_EGW__ONE____TWO____ZERO____ONE____TWO______FOUR____SIX______ONE__ or gp_EGW__ZERO____ZERO____ONE____NINE____ONE______FOUR____SIX______ONE__ or gp_EGW__ZERO____SEVEN____EIGHT____ZERO____EIGHT______FOUR____SIX______ONE__ or gp_EGW__ONE____TWO____ZERO____ONE____ZERO______FOUR____SIX______ONE__ or gp_EGV__NINE____NINE____FOUR____TWO____ONE______FOUR____SIX______ONE__ or gp_EGV__NINE____TWO____SEVEN____FIVE____SEVEN______FOUR____SIX______ONE__ or gp_EGW__ZERO____FIVE____FOUR____FIVE____THREE______FOUR____SIX______ONE__ or gp_EGW__ONE____TWO____ZERO____ONE____ONE______FOUR____SIX______ONE__ or gp_EGV__NINE____NINE____THREE____FOUR____ZERO______FOUR____SIX______ONE__ or gp_EGW__ZERO____FIVE____FOUR____FIVE____ONE______FOUR____SIX______ONE__ or gp_EGW__ZERO____NINE____EIGHT____THREE____NINE______FOUR____SIX______ONE__ or gp_EGW__ZERO____THREE____NINE____TWO____ZERO______FOUR____SIX______ONE__ or gp_EGV__NINE____NINE____FOUR____TWO____TWO______FOUR____SIX______ONE__ or gp_EGV__NINE____FOUR____ONE____FIVE____THREE______FOUR____SIX______ONE__ or gp_EGV__NINE____ONE____SEVEN____SEVEN____NINE______FOUR____SIX______ONE__ or gp_EGW__ONE____THREE____ONE____ONE____EIGHT______FOUR____SIX______ONE__ or gp_EGW__ZERO____FIVE____FOUR____FIVE____TWO______FOUR____SIX______ONE__ or gp_EGW__ZERO____SIX____FIVE____FIVE____EIGHT______FOUR____SIX______ONE__

Genes: gp_EGV__NINE____NINE____ONE____TWO____TWO______FOUR____SIX______ONE__, gp_EGW__ONE____FIVE____TWO____SEVEN____FIVE______FOUR____SIX______ONE__, gp_EGW__ONE____ZERO____SIX____SEVEN____FOUR______FOUR____SIX______ONE__, gp_EGW__ZERO____FOUR____EIGHT____ONE____FIVE______FOUR____SIX______ONE__, gp_EGV__NINE____SEVEN____THREE____THREE____SEVEN______FOUR____SIX______ONE__, gp_EGV__NINE____FIVE____FOUR____NINE____TWO______FOUR____SIX______ONE__, gp_EGV__NINE____FOUR____FIVE____FIVE____SIX______FOUR____SIX______ONE__, gp_EGW__ONE____TWO____FOUR____SEVEN____TWO______FOUR____SIX______ONE__, gp_EGW__ONE____THREE____ONE____NINE____FOUR______FOUR____SIX______ONE__, gp_EGW__ZERO____SIX____FOUR____TWO____SIX______FOUR____SIX______ONE__, gp_EGW__ZERO____THREE____EIGHT____NINE____FOUR______FOUR____SIX______ONE__, gp_EGW__ONE____ZERO____FIVE____FOUR____TWO______FOUR____SIX______ONE__, gp_EGV__NINE____FIVE____FOUR____NINE____SIX______FOUR____SIX______ONE__, gp_EGV__NINE____FOUR____FIVE____FIVE____NINE______FOUR____SIX______ONE__, gp_EGW__ZERO____SIX____FOUR____TWO____FOUR______FOUR____SIX______ONE__, gp_EGV__NINE____FIVE____FIVE____ZERO____ONE______FOUR____SIX______ONE__, gp_EGW__ONE____TWO____EIGHT____ONE____SEVEN______FOUR____SIX______ONE__, gp_EGV__NINE____FIVE____FOUR____NINE____ONE______FOUR____SIX______ONE__, gp_EGV__NINE____SIX____TWO____NINE____SIX______FOUR____SIX______ONE__, gp_EGW__ONE____TWO____ONE____TWO____TWO______FOUR____SIX______ONE__, gp_EGV__NINE____FOUR____FIVE____FIVE____EIGHT______FOUR____SIX______ONE__, gp_EGV__NINE____FOUR____FIVE____FIVE____FIVE______FOUR____SIX______ONE__, gp_EGV__NINE____THREE____THREE____EIGHT____FOUR______FOUR____SIX______ONE__, gp_EGW__ZERO____FOUR____ONE____SEVEN____EIGHT______FOUR____SIX______ONE__, gp_EGV__NINE____FIVE____ONE____SEVEN____THREE______FOUR____SIX______ONE__, gp_EGV__NINE____FOUR____FIVE____FIVE____SEVEN______FOUR____SIX______ONE__, gp_EGW__ONE____TWO____ONE____TWO____ZERO______FOUR____SIX______ONE__, gp_EGV__NINE____THREE____THREE____EIGHT____SIX______FOUR____SIX______ONE__, gp_EGW__ZERO____FOUR____EIGHT____ONE____FOUR______FOUR____SIX______ONE__, gp_EGW__ONE____THREE____ONE____NINE____FIVE______FOUR____SIX______ONE__, gp_EGW__ONE____ZERO____SIX____SEVEN____FIVE______FOUR____SIX______ONE__, gp_EGV__NINE____FIVE____EIGHT____NINE____FIVE______FOUR____SIX______ONE__, gp_EGW__ONE____TWO____EIGHT____ONE____EIGHT______FOUR____SIX______ONE__, gp_EGV__NINE____FIVE____FOUR____NINE____FOUR______FOUR____SIX______ONE__, gp_EGV__NINE____FIVE____EIGHT____NINE____THREE______FOUR____SIX______ONE__, gp_EGW__ZERO____TWO____ZERO____NINE____EIGHT______FOUR____SIX______ONE__, gp_EGV__NINE____FIVE____FOUR____NINE____THREE______FOUR____SIX______ONE__, gp_EGW__ZERO____SIX____FOUR____TWO____FIVE______FOUR____SIX______ONE__, gp_EGW__ZERO____TWO____ZERO____NINE____SEVEN______FOUR____SIX______ONE__, gp_EGV__NINE____SEVEN____THREE____THREE____FIVE______FOUR____SIX______ONE__, gp_EGW__ONE____FOUR____ONE____FOUR____FOUR______FOUR____SIX______ONE__, gp_EGV__NINE____FOUR____TWO____TWO____SIX______FOUR____SIX______ONE__, gp_EGW__ONE____ZERO____SIX____SEVEN____THREE______FOUR____SIX______ONE__, gp_EGW__ONE____ZERO____SIX____SEVEN____EIGHT______FOUR____SIX______ONE__, gp_EGW__ONE____FOUR____EIGHT____ONE____SIX______FOUR____SIX______ONE__, gp_EGW__ONE____TWO____FOUR____SEVEN____ONE______FOUR____SIX______ONE__, gp_EGW__ONE____ZERO____FIVE____FOUR____ZERO______FOUR____SIX______ONE__, gp_EGW__ONE____FOUR____ONE____FOUR____FIVE______FOUR____SIX______ONE__, gp_EGV__NINE____FIVE____ONE____SEVEN____TWO______FOUR____SIX______ONE__, gp_EGV__NINE____FOUR____FIVE____FIVE____FOUR______FOUR____SIX______ONE__, gp_EGW__ZERO____SIX____FOUR____TWO____TWO______FOUR____SIX______ONE__, gp_EGW__ONE____ZERO____FIVE____FOUR____FIVE______FOUR____SIX______ONE__, gp_EGV__NINE____NINE____ONE____TWO____THREE______FOUR____SIX______ONE__, gp_EGW__ZERO____SIX____FOUR____TWO____ZERO______FOUR____SIX______ONE__, gp_EGW__ZERO____SIX____FOUR____TWO____THREE______FOUR____SIX______ONE__, gp_EGW__ONE____TWO____ONE____TWO____ONE______FOUR____SIX______ONE__, gp_EGW__ONE____ZERO____SIX____SEVEN____SEVEN______FOUR____SIX______ONE__, gp_EGV__NINE____SEVEN____FIVE____TWO____SIX______FOUR____SIX______ONE__, gp_EGW__ONE____ZERO____SIX____SEVEN____SIX______FOUR____SIX______ONE__, gp_EGW__ONE____FOUR____EIGHT____ONE____FIVE______FOUR____SIX______ONE__, gp_EGV__NINE____THREE____FIVE____ONE____FIVE______FOUR____SIX______ONE__, gp_EGV__NINE____FIVE____ONE____SEVEN____FIVE______FOUR____SIX______ONE__, gp_EGV__NINE____FIVE____EIGHT____NINE____FOUR______FOUR____SIX______ONE__, gp_EGW__ONE____FOUR____ONE____SEVEN____NINE______FOUR____SIX______ONE__, gp_EGV__NINE____FIVE____ONE____SEVEN____FOUR______FOUR____SIX______ONE__, gp_EGW__ONE____TWO____ONE____EIGHT____SIX______FOUR____SIX______ONE__, gp_EGW__ONE____ZERO____FIVE____FOUR____ONE______FOUR____SIX______ONE__, gp_EGW__ONE____ZERO____THREE____TWO____FIVE______FOUR____SIX______ONE__, gp_EGW__ZERO____NINE____TWO____TWO____SEVEN______FOUR____SIX______ONE__, gp_EGW__ZERO____THREE____TWO____NINE____FIVE______FOUR____SIX______ONE__, gp_EGW__ONE____ZERO____THREE____TWO____SIX______FOUR____SIX______ONE__, gp_EGW__ZERO____THREE____TWO____NINE____FOUR______FOUR____SIX______ONE__, gp_EGV__NINE____SEVEN____SEVEN____FIVE____SIX______FOUR____SIX______ONE__, gp_EGV__NINE____SEVEN____FIVE____THREE____EIGHT______FOUR____SIX______ONE__, gp_EGW__ZERO____SEVEN____FOUR____ONE____THREE______FOUR____SIX______ONE__, gp_EGW__ZERO____SIX____FIVE____FOUR____ZERO______FOUR____SIX______ONE__, gp_EGW__ONE____THREE____SIX____ZERO____TWO______FOUR____SIX______ONE__, gp_EGV__NINE____ONE____FOUR____EIGHT____TWO______FOUR____SIX______ONE__, gp_EGW__ZERO____FIVE____THREE____ONE____EIGHT______FOUR____SIX______ONE__, gp_EGW__ONE____TWO____ZERO____ONE____TWO______FOUR____SIX______ONE__, gp_EGW__ZERO____ZERO____ONE____NINE____ONE______FOUR____SIX______ONE__, gp_EGW__ZERO____SEVEN____EIGHT____ZERO____EIGHT______FOUR____SIX______ONE__, gp_EGW__ONE____TWO____ZERO____ONE____ZERO______FOUR____SIX______ONE__, gp_EGV__NINE____NINE____FOUR____TWO____ONE______FOUR____SIX______ONE__, gp_EGV__NINE____TWO____SEVEN____FIVE____SEVEN______FOUR____SIX______ONE__, gp_EGW__ZERO____FIVE____FOUR____FIVE____THREE______FOUR____SIX______ONE__, gp_EGW__ONE____TWO____ZERO____ONE____ONE______FOUR____SIX______ONE__, gp_EGV__NINE____NINE____THREE____FOUR____ZERO______FOUR____SIX______ONE__, gp_EGW__ZERO____FIVE____FOUR____FIVE____ONE______FOUR____SIX______ONE__, gp_EGW__ZERO____NINE____EIGHT____THREE____NINE______FOUR____SIX______ONE__, gp_EGW__ZERO____THREE____NINE____TWO____ZERO______FOUR____SIX______ONE__, gp_EGV__NINE____NINE____FOUR____TWO____TWO______FOUR____SIX______ONE__, gp_EGV__NINE____FOUR____ONE____FIVE____THREE______FOUR____SIX______ONE__, gp_EGV__NINE____ONE____SEVEN____SEVEN____NINE______FOUR____SIX______ONE__, gp_EGW__ONE____THREE____ONE____ONE____EIGHT______FOUR____SIX______ONE__, gp_EGW__ZERO____FIVE____FOUR____FIVE____TWO______FOUR____SIX______ONE__, gp_EGW__ZERO____SIX____FIVE____FIVE____EIGHT______FOUR____SIX______ONE__

Subsystem: nicotine degradation IV